SRR9220304.asm1 (Gibbons-Lab/2021_microbiome_course_data), a genome-scale metabolic model of an organism or community that the file does not name: subsystems with one or two reactions
The model file names no subsystems; reactions are grouped by the subsystem or pathway that their identifiers have in BiGG, VMH, KEGG or MetaCyc, so a group may be only a fragment of its pathway.

1. R Propane 1 2 diol dehydratase
   (R)-Propane-1,2-diol → H2O + Propanal  (cytosol)
Subsystem: 1 2 Propanediol Catabolism

1. 2-dehydropantoate formaldehyde-lyase (3-methyl-2-oxobutanoate-forming), EC 2.1.2.11, 4.1.2.12
   2-Dehydropantoate ⇌ 3-Methyl-2-oxobutanoate + Formaldehyde  (cytosol)
Subsystem: Pantothenate and CoA biosynthesis

1. 2 succinyl 6 hydroxy 2 4 cyclohexadiene 1 carboxylate synthase, EC 2.2.1.9, 2.5.1.64, 4.1.1.71, 4.1.3.-, 4.2.99.20
   2-Oxoglutarate + H+ + Isochorismate ⇌ 2-Succinyl-6-hydroxy-2,4-cyclohexadiene-1-carboxylate + CO2 + Pyruvate  (cytosol)
2. R05611
   All-trans-Heptaprenyl diphosphate + Isopentenyl diphosphate → All-trans-Octaprenyl diphosphate + Diphosphate  (cytosol)
Subsystem: Ubiquinone and other terpenoid-quinone biosynthesis

1. 4-Aminobutyraldehyde:NAD+ oxidoreductase, EC 1.2.1.3
   4-Aminobutanal + H2O + NADP+ ⇌ 4-Aminobutanoate + 2 H+ + NADPH  (cytosol)
   Genes: k141_71_131
Subsystem: Urea cycle and metabolism of amino groups

1. Aldehyde dehydrogenase  4 hydroxyphenylacetaldehyde  NAD, EC 1.2.1.53
   4-Hydroxyphenylacetaldehyde + H2O + NAD+ ⇌ 4-Hydroxyphenylacetate + 2 H+ + NADH  (cytosol)
   Genes: k141_71_131
Subsystem: Aromatic Acid Breakdown

1. Phosphoacetylglucosamine mutase, EC 5.4.2.3
   N-Acetyl-D-glucosamine 6-phosphate ⇌ N-Acetyl-D-glucosamine 1-phosphate  (cytosol)
   Genes: k141_63_17
Subsystem: Aminosugars metabolism

1. O3-Acetyl-L-serine acetate-lyase (adding hydrogen sulfide), cytosol, EC 2.5.1.47
   O-Acetyl-L-serine + Selenide → Acetate + Selenocysteine  (cytosol)
   Genes: k141_71_163
2. Selenocysteine lyase (nadph)
   NADPH + Selenocysteine → L-Alanine + NADP+ + Selenide  (cytosol)
   Genes: k141_36_102
Subsystem: Selenoamino acid metabolism

1. Acetoin dehydrogenase
   R Acetoin + CoA + NAD+ → Acetaldehyde + Acetyl-CoA + H+ + NADH  (cytosol)
   Genes: k141_73_21
Subsystem: Alternate Carbon, Butanediol Metabolism

1. Acylphosphatase (2), EC 3.6.1.7
   Acetyl phosphate + H2O → Acetate + H+ + Phosphate  (cytosol)
   Genes: k141_24_3
Subsystem: Pyruvate Met

1. E N-acetyl-L,L-diaminopimelate aminotransferase, EC 2.6.1.-
   L-Glutamate + N-Acetyl-L-2-amino-6-oxopimelate ⇌ 2-Oxoglutarate + N6-Acetyl-LL-2,6-diaminoheptanedioate  (cytosol)
   Genes: k141_71_68
2. N-acetyl-L,L-diaminopimelate deacetylase, EC 3.5.1.47
   H2O + N6-Acetyl-LL-2,6-diaminoheptanedioate ⇌ LL-2,6-Diaminoheptanedioate + Acetate  (cytosol)
   Genes: k141_36_11
Subsystem: Lysine biosynthesis

1. 2 aminoethylphosphonate pyruvate transaminase, EC 2.6.1.37
   2-Aminoethylphosphonate + Pyruvate → Phosphonoacetaldehyde + L-Alanine + H+  (cytosol)
Subsystem: aminophosphonate metabolism

1. 4 amino 5 hydroxymethyl 2 methylpyrimidine synthetase
   5-amino-1-(5-phospho-D-ribosyl)imidazole + H2O → 4-Amino-5-hydroxymethyl-2-methylpyrimidine + Glycolaldehyde + 0.5 O2 + Phosphate  (cytosol)
   Genes: k141_37_16
Subsystem: Coenzymes and prosthetic groups

1. O-aceytlhomoserine thiol lyase
   O Acetyl L homoserine + Hydrogen sulfide → Acetate + L-Homocysteine + H+  (cytosol)
   Genes: k141_36_33
Subsystem: Amino acid metabolism: Cysteine and Methionine metabolism

1. Phosphoribosylaminoimidazole carboxylase, EC 4.1.1.21
   5-amino-1-(5-phospho-D-ribosyl)imidazole + CO2 ⇌ 5-amino-1-(5-phospho-D-ribosyl)imidazole-4-carboxylate + H+  (cytosol)
   Genes: k141_71_136 or k141_71_137 or (k141_71_136 and k141_71_137)
Subsystem: IMP Biosynthesis

1. Branched-chain-amino-acid transaminase
   (S)-3-Methyl-2-oxopentanoate + L-Glutamate ⇌ 2-Oxoglutarate + L-Isoleucine  (cytosol)
   Genes: k141_36_119
2. D-alanine transaminase, EC 2.6.1.21
   2-Oxoglutarate + D-Alanine ⇌ D-Glutamate + Pyruvate  (cytosol)
   Genes: k141_45_29
Subsystem: Stickland Reaction

1. Alcohol dehydrogenase  glycerol  NADP, EC 1.1.1.2, 1.1.1.21, 1.1.1.372, 1.1.1.72
   D-Glyceraldehyde + H+ + NADPH ⇌ Glycerol + NADP+  (cytosol)
   Genes: k141_18_131 or k141_18_37 or k141_24_1 or k141_30_18 or k141_71_119 or k141_72_2
2. D-Glyceraldehyde dehydrogenase, EC 1.2.1.3
   D-Glyceraldehyde + H2O + NAD+ → (R)-Glycerate + 2 H+ + NADH  (cytosol)
   Genes: k141_71_131
Subsystem: Glycerolipid metabolism

1. ALDH_1
   H2O + (S)-Methylmalonate semialdehyde + NAD+ ⇌ 2 H+ + Methylmalonate + NADH  (cytosol)
2. GCDH
   Glutaryl-CoA mitochondria ⇌ Crotonoyl-CoA + CO2 + H+  (cytosol)
Subsystem: Lysine degradation

1. Amidase, EC 3.5.1.4
   Acetamide + H2O → Acetate + Ammonium  (cytosol)
   Genes: k141_46_18
2. Choline dehydrogenase, EC 1.1.1.1
   Choline + NAD+ → Betaine aldehyde + H+ + NADH  (cytosol)
   Genes: k141_18_131 or k141_18_37
Subsystem: Other Amino Acid Metabolism

1. Anthranilate synthase 2, EC 4.1.3.27
   Chorismate + Ammonium → Anthranilate + H2O + H+ + Pyruvate  (cytosol)
   Genes: k141_49_7 or k141_7_14 or (k141_49_7 and k141_7_14)
Subsystem: Phenylalanine, tyrosine and tryptophan biosynthesis

1. B alanine pyruvate aminotransferase, EC 2.6.1.18
   Beta-Alanine + Pyruvate ⇌ L-Alanine + Malonate semialdehyde  (cytosol)
   Genes: k141_74_27
Subsystem: beta-Alanine metabolism

1. ATP:pantetheine-4'-phosphate adenylyltransferase, EC 2.7.7.3
   ATP + H+ + Pantetheine 4'-phosphate → Dephospho-CoA + Diphosphate  (cytosol)
   Genes: k141_46_137
Subsystem: Cofactor and Prosthetic Group Biosynthesis, Pantothenate and CoA Biosynthesis

1. Beta glucosidase  periplasmic
   Cellobiose + H2O → 2 D-Glucose  (periplasm)
   Genes: k141_29_5
Subsystem: Cell Envelope Biosynthesis, Cellulose Metabolism

1. Choline dehydrogenase  FAD dependent, EC 1.1.99.1
   Choline + FAD → Betaine aldehyde + FADH2  (cytosol)
   Genes: k141_59_7
Subsystem: Other function

1. MNXR26399
   Carbon monoxide + 2 Oxidized ferredoxin + H2O ⇌ CO2 + 2 Reduced ferredoxin + 2 H+  (cytosol)
Subsystem: Carbon metabolism

1. Menaquinol oxidase  71 protons
   2 H+ [cytosol] + Menaquinol 7 [cytosol] + 0.5 O2 [cytosol] → H2O [cytosol] + 2 H+ [extracellular space] + Menaquinone 7 [cytosol]
   Genes: k141_11_2
2. FMN reductase  NADPH dependent
   FMN C17H19N4O9P + H+ + NADPH → Flavin mononucleotide reduced C17H21N4O9P + NADP+  (cytosol)
Subsystem: Membrane bioenergetics

1. DABA aminotransferase
   L-2,4-Diaminobutanoate + 2-Oxoglutarate + H+ ⇌ L-Aspartate 4-semialdehyde + L-Glutamate  (cytosol)
   Genes: k141_74_27
Subsystem: Alternate Carbon and Nitrogen source, Ectoine Metabolism

1. Dihydrofolate reductase (NAD+), EC 1.5.1.3
   7,8-Dihydrofolate + H+ + NADH → NAD+ + 5,6,7,8-Tetrahydrofolate  (cytosol)
   Genes: k141_18_122
2. Glycine cleavage complex, EC 2.1.2.10
   S Aminomethyldihydrolipoylprotein CH6NS2X + 5,6,7,8-Tetrahydrofolate → Dihydrolipolprotein H2S2X + 5,10-Methylenetetrahydrofolate + Ammonium  (cytosol)
Subsystem: One carbon pool by folate

1. 2 5 diketo D gluconate reductase
   2,5-diketo-D-gluconate + H+ + NADPH → 2-Dehydro-D-gluconate + NADP+  (cytosol)
   Genes: k141_30_18
Subsystem: Alternate Carbon, Ascorbate and Aldarate Metabolism

1. Methionine racemase
   L-Methionine ⇌ D-Methionine  (cytosol)
Subsystem: Alternate Carbon and Nitrogen source, D Amino acids Metabolism

1. Dihydrouracil dehydrogenase (NADP), EC 1.3.1.2
   5,6-dihydrouracil + NADP+ ⇌ H+ + NADPH + Uracil  (cytosol)
   Genes: k141_25_4 or (k141_25_4 and k141_67_14)
Subsystem: Pyrimidine catabolism

1. Enolase-phosphatase E1, EC 3.1.3.77
   2,3-diketo-5-methylthio-1-phosphopentane + H2O → 1,2-Dihydroxy-5-(methylthio)pent-1-en-3-one + Phosphate  (cytosol)
Subsystem: Methionine Salvage

1. FADH2 dehydrogenase (menaquinone 7 as acceptor)
   FADH2 + Menaquinone 7 → FAD + Menaquinol 7  (cytosol)
2. Glyceraldehyde-3-phosphate dehydrogenase
   Glyceraldehyde 3-phosphate + NAD+ + Phosphate → 3-Phospho-D-glyceroyl phosphate + NADH + H+  (cytosol)
   Genes: k141_27_24
Subsystem: Energy Production and Conversion

1. Farnesyltranstransferase, EC 2.5.1.29
   Farnesyl diphosphate + Isopentenyl diphosphate → Geranylgeranyl diphosphate + Diphosphate  (cytosol)
   Genes: k141_37_29 or k141_45_34
2. Hydroxymethylglutaryl CoA synthase, EC 2.3.3.10
   Acetoacetyl-CoA + Acetyl-CoA + H2O → CoA + H+ + Hydroxymethylglutaryl CoA  (cytosol)
Subsystem: Cholesterol metabolism

1. Glucan hydrolysis by beta-1,4- and beta-1,3 glucosidase
   Beta-1,3/1,4-glucan (Barley, n=4, Glc beta1->3,4 Glc) + 3 H2O → 4 D-Glucose  (cytosol)
   Genes: k141_29_5 or k141_59_20
2. Glucan hydrolysis by beta-1,4- and beta-1,3 glucosidase
   Beta-1,3/1,4-glucan (Barley, n=6, Glc beta1->3,4 Glc) + 5 H2O → 6 D-Glucose  (cytosol)
   Genes: k141_29_5 or k141_59_20
Subsystem: Glucan Metabolism

1. Glutathione peridoxase, EC 1.11.1.9
   2 Reduced glutathione + Hydrogen peroxide → Oxidized glutathione + 2 H2O  (cytosol)
   Genes: k141_74_34
Subsystem: Glutathione metabolism

1. Bidirectional [NiFe] Hydrogenase, EC 1.12.1.3, 1.12.1.5
   H+ + NADPH ⇌ Hydrogen + NADP+  (cytosol)
Subsystem: Hydrogen production

1. 3 hydroxyacyl CoA dehydrogenase
   3-Hydroxy-2-methylpropanoate + NAD+ → H+ + S Methylmalonate semialdehyde + NADH  (cytosol)
2. B-ketoacyl synthetase (n-C14:0), EC 2.3.1.41
   Acetyl-CoA + 17 H+ + 6 Malonyl CoA + 12 NADPH → 6 CO2 + 7 CoA + 5 H2O + 12 NADP+ + Tetradecanoate (n-C14:0)  (cytosol)
   Genes: k141_41_27
Subsystem: Lipids

1. 3-hydroxyadipyl-CoA dehydrogenase
   (3S)-3-Hydroxyadipyl-CoA → Hydrogen + 3-Oxoadipyl-CoA  (cytosol)
   Genes: k141_37_72
Subsystem: Phenylacetyl-CoA pathway

1. 3-Mercaptopyruvate:Cyanide Sulfurtransferase
   Mercaptopyruvate + Sulfite → Pyruvate + Thiosulfate  (cytosol)
Subsystem: Sulfite metabolism

1. Isocitrate dehydrogenase (NAD), EC 1.1.1.286, 1.1.1.41
   Isocitrate + NAD+ ⇌ 2-Oxoglutarate + CO2 + NADH  (cytosol)
   Genes: k141_63_51
Subsystem: Citrate cycle (TCA cycle)

1. B-ketoacyl synthetase (palmitate, n-C16:0), EC 2.3.1.41, 2.3.1.85
   Acetyl-CoA + 20 H+ + 7 Malonyl CoA + 14 NADPH → 7 CO2 + 8 CoA + 6 H2O + Hexadecanoate (n-C16:0) + 14 NADP+  (cytosol)
   Genes: k141_41_27
Subsystem: Fatty acid elongation

1. R00457
   2-Oxoglutarate + L-Lysine ⇌ L 2 Aminoadipate 6 semialdehyde + L-Glutamate  (cytosol)
Subsystem: L-alpha-aminoadipic acid (L-AAA) biosynthesis

1. Laminaribiase
   H2O + Laminaribiose → 2 D-Glucose  (cytosol)
   Genes: k141_29_5 or k141_59_20
Subsystem: Laminarine Metabolism

1. Mannase
   H2O + Mannotriose (beta-1,4) → D-Mannose + Mannobiose (beta-1,4)  (cytosol)
2. Mannase
   H2O + Mannobiose (beta-1,4) → 2 D-Mannose  (cytosol)
Subsystem: Mannan Metabolism

1. Manose epimerase
   D-Mannose ⇌ D-Glucose  (cytosol)
   Genes: k141_27_52
Subsystem: Alternate Carbon

1. MECDPDH4E
   2-C-methyl-D-erythritol 2,4-cyclodiphosphate + Reduced ferredoxin + H+ ⇌ Oxidized ferredoxin + 1-hydroxy-2-methyl-2-(E)-butenyl 4-diphosphate + H2O  (cytosol)
   Genes: k141_37_32
2. 2C-methyl-D-erythritol 2,4 cyclodiphosphate dehydratase
   2-C-methyl-D-erythritol 2,4-cyclodiphosphate + NADPH → 1-hydroxy-2-methyl-2-(E)-butenyl 4-diphosphate + H2O + NADP+  (cytosol)
   Genes: k141_37_32
Subsystem: Terpenoid backbone biosynthesis

1. 1D-myo-inositol-3-phosphate lyase (isomerizing), EC 5.5.1.4
   D-Glucose 6-phosphate ⇌ 1D-myo-Inositol 3-phosphate  (cytosol)
2. 1D-myo-Inositol 3-phosphate phosphohydrolase, EC 3.1.3.25
   H2O + 1D-myo-Inositol 3-phosphate → Myo-Inositol + Phosphate  (cytosol)
   Genes: k141_37_151
Subsystem: Inositol phosphate metabolism

1. (S)-Methylmalonate semialdehyde:NAD+ oxidoreductase (CoA-propanoylating), EC 1.2.1.27
   CoA + (S)-Methylmalonate semialdehyde + NAD+ → CO2 + NADH + Propanoyl-CoA  (cytosol)
2. Propionyl-CoA carboxylase, EC 6.4.1.3
   ATP + Bicarbonate + Propanoyl-CoA → ADP + H+ + (S)-Methylmalonyl-CoA + Phosphate  (cytosol)
   Genes: k141_11_12 or (k141_11_12 and k141_11_13)
Subsystem: Propanoate metabolism

1. Metanesulfonate reductase  NADPH2, EC 1.8.2.2
   Methanethiol + 3 H2O + 3 NADP+ ⇌ 4 H+ + Methanesulfonate + 3 NADPH  (cytosol)
2. PAPSSH, EC 3.6.2.2
   2 H+ + Adenosine 3',5'-bisphosphate + Sulfate ⇌ H2O + 3'-Phosphoadenylyl sulfate  (cytosol)
Subsystem: Sulfur metabolism

1. Nitrite transport, extracellular
   Nitrite [cytosol] ⇌ Nitrite [extracellular space]
2. Cation Diffusion Facilitator (Cdf) Tcdb:2.A.4.2.3
   Zinc [extracellular space] → Zinc [cytosol]
   Genes: k141_45_7
Subsystem: Channel-type facilitator

1. Ammomnium proton dissociation
   H+ + Ammonia ⇌ Ammonium  (cytosol)
   Genes: none (spontaneous)
Subsystem: Other

1. Nitrate transport, extracellular
   Nitrate [extracellular space] ⇌ Nitrate [cytosol]
Subsystem: NO3 transport

1. Nucleoside-triphosphatase (ATP), EC 3.6.1.15, 3.6.1.3, 3.6.1.5, 3.6.1.8, 3.6.3.1, 3.6.3.10, 3.6.3.11, 3.6.3.12, 3.6.3.14, 3.6.3.15, 3.6.3.16, 3.6.3.17, 3.6.3.18, 3.6.3.19, 3.6.3.2, 3.6.3.20, 3.6.3.21, 3.6.3.22, 3.6.3.23, 3.6.3.24, 3.6.3.25, 3.6.3.26, 3.6.3.27, 3.6.3.28, 3.6.3.29, 3.6.3.3, 3.6.3.30, 3.6.3.31, 3.6.3.32, 3.6.3.33, 3.6.3.34, 3.6.3.35, 3.6.3.36, 3.6.3.37, 3.6.3.38, 3.6.3.39, 3.6.3.4, 3.6.3.40, 3.6.3.41, 3.6.3.42, 3.6.3.43, 3.6.3.44, 3.6.3.46, 3.6.3.47, 3.6.3.48, 3.6.3.49, 3.6.3.5, 3.6.3.50, 3.6.3.51, 3.6.3.52, 3.6.3.53, 3.6.3.54, 3.6.3.6, 3.6.3.7, 3.6.3.8, 3.6.3.9, 3.6.4.1, 3.6.4.10, 3.6.4.11, 3.6.4.12, 3.6.4.13, 3.6.4.2, 3.6.4.3, 3.6.4.4, 3.6.4.5, 3.6.4.6, 3.6.4.7, 3.6.4.8, 3.6.4.9
   ATP + H2O → ADP + H+ + Phosphate  (cytosol)
   Genes: k141_41_20
2. ATP maintenance requirement, EC 3.6.1.15, 3.6.1.3, 3.6.1.5
   ATP + H2O → ADP + H+ + Phosphate  (cytosol)
Subsystem: Biomass and maintenance functions

1. NTRARz
   Nitrate + Reduced thioredoxin → H2O + Nitrite + Oxidized thioredoxin  (cytosol)
   Genes: k141_74_34
Subsystem: Nitrite metabolism

1. Ornithine transport via ABC system, EC 3.6.3.21
   ATP [cytosol] + H2O [cytosol] + Ornithine [extracellular space] → ADP [cytosol] + H+ [cytosol] + Ornithine [cytosol] + Phosphate [cytosol]
   Genes: k141_37_51
Subsystem: ORN transport

1. Pyruvate carboxylase, EC 6.4.1.1
   ATP + Bicarbonate + Pyruvate → ADP + H+ + Oxaloacetate + Phosphate  (cytosol)
   Genes: k141_11_13
2. Pyruvate dehydrogenase (dihydrolipoamide dehydrogenase) reversible, EC 1.8.1.4
   Dihydrolipoamide + NAD+ → H+ + Lipoamide + NADH  (cytosol)
   Genes: k141_18_85 or k141_71_81
Subsystem: TCA cycle

1. PDH2
   CoA + FMN C17H19N4O9P + H+ + Pyruvate → Acetyl-CoA + CO2 + Reduced FMN  (cytosol)
Subsystem: Glycolysis

1. Pyruvate dehydrogenase (lipoamide), EC 1.2.4.1
   H+ + Lipoamide + Pyruvate → S-Acetyldihydrolipoamide + CO2  (cytosol)
   Genes: k141_18_85
2. Pyruvate dehydrogenase (dihydrolipoamide) reversible, EC 2.3.1.12, 2.3.1.168
   S-Acetyldihydrolipoamide + CoA ⇌ Acetyl-CoA + Dihydrolipoamide  (cytosol)
Subsystem: Gluconeogenesis

1. Pyridoxamine-pyruvic transaminase
   Pyridoxamine + Pyruvate ⇌ L-Alanine + Pyridoxal  (cytosol)
2. Pyridoxine:NADP+ 4-oxidoreductase, EC 1.1.1.65
   H+ + NADPH + Pyridoxal → NADP+ + Pyridoxine  (cytosol)
   Genes: k141_46_139
Subsystem: Vitamin B6 metabolism

1. Phenethylamine oxidase, EC 1.4.3.21, 1.4.3.22, 1.4.3.4, 1.4.3.6
   H2O + O2 + Phenethylamine → Hydrogen peroxide + Ammonium + Phenylacetaldehyde  (cytosol)
Subsystem: Phenylalanine metabolism

1. Phosphoenolpyruvate carboxylase
   Bicarbonate + Phosphoenolpyruvate → Oxaloacetate + Phosphate  (cytosol)
   Genes: k141_8_10
Subsystem: Pyruvate metabolism/TCA Reactions

1. PHHL2
   Phosphonoacetaldehyde + H2O + H+ + NAD+ → NADH + Phosphonoacetate  (cytosol)
   Genes: k141_71_131
2. PHHL
   H2O + Phosphonoacetate ⇌ Acetate + 3 H+ + Phosphate  (cytosol)
Subsystem: Phosphonate and phosphate metabolism

1. Phosphoketolase (fructose-6-phosphate utilizing)
   D-Fructose 6-phosphate + Phosphate → Acetyl phosphate + D-Erythrose 4-phosphate + H2O  (cytosol)
   Genes: k141_36_5
Subsystem: Calvin cycle/Pentose phosphate pathway

1. Polyphosphate utilization  GDP dependent
   47 GDP + Polyphosphate 50 → 47 GTP + Inorganic triphosphate  (cytosol)
   Genes: k141_32_19
2. Polyphosphate kinase  PolyP synthesis
   47 ATP + Inorganic triphosphate ⇌ 47 ADP + Polyphosphate 50  (cytosol)
   Genes: k141_32_19
Subsystem: Inorganic polyphosphates metabolism

1. Pseudouridylate synthase
   Alpha-D-Ribose 5-phosphate + Uracil → H2O + Pseudouridine 5 phosphate  (cytosol)
   Genes: k141_37_7 or k141_63_4
Subsystem: Translation

1. Raffinose hydrolyzing enzyme, EC 3.2.1.26
   H2O + Raffinose → D-Fructose + Melibiose  (cytosol)
   Genes: k141_37_25
Subsystem: Raffinose Metabolism

1. Raffinose hydrolase, EC 3.2.1.26
   H2O + Raffinose → D-Fructose + Melibiose  (periplasm)
   Genes: k141_37_25
Subsystem: Alternate Carbon source

1. Succinyl-coA reductase (NADPH), EC 1.2.1.76
   H+ + NADPH + Succinyl-CoA ⇌ CoA + NADP+ + Succinic semialdehyde  (cytosol)
   Genes: k141_18_37
Subsystem: Oxidoreduction of electron transfer metabolites

1. THZSN
   L-Cysteine + 1-deoxy-D-xylulose + L-Tyrosine → 4-Hydroxy-benzyl alcohol + 4-Methyl-5-(2-hydroxyethyl)-thiazole + CO2 + H2O + 2 H+ + Ammonium + Pyruvate  (cytosol)
   Genes: k141_71_61
Subsystem: Thiamin Biosynthesis

1. UDP-N-acetyl-D-glucosamine 2-epimerase (Hydrolysis), EC 3.2.1.183, 5.1.3.14, 5.1.3.7
   H2O + UDP-N-acetyl-D-glucosamine ⇌ N-Acetyl-D-mannosamine + H+ + UDP  (cytosol)
   Genes: k141_30_38 or k141_46_192
2. UDP-N-acetylglucosamine 4-epimerase, EC 5.1.3.2, 5.1.3.7
   UDP-N-acetyl-D-glucosamine ⇌ UDP-N-acetyl-D-galactosamine  (cytosol)
   Genes: k141_18_101 or k141_46_192
Subsystem: Aminosugar metabolism

1. UDP-N-acetylglucosamine-N-acetylmuramyl-(pentapeptide)pyrophosphoryl-undecaprenol N-acetylglucosamine transferase, EC 2.4.1.227
   Undecaprenyl-diphospho-N-acetylmuramoyl-L-alanyl-gamma-D-glutamyl-L-lysyl-D-alanyl-D-alanine + UDP-N-acetyl-D-glucosamine → H+ + Undecaprenyl-diphospho-N-acetylmuramoyl-(N-acetylglucosamine)-L-alanyl-gamma-D-glutamyl-L-lysyl-D-alanyl-D-alanine + UDP  (cytosol)
   Genes: k141_27_72
Subsystem: Peptidoglycan Metabolism